Lactobacillus salivarius SMXD51 (Tjmoutinho/Lactobacillus): Reactions with no subsystem (part 1 of 2)
Organism: Ligilactobacillus salivarius SMXD51
273 reactions and 206 genes.

1. N-Acyl-L-aspartate amidohydrolase, EC 3.5.1.15
   H2O + N-Acyl-L-aspartate ⇌ L-Aspartate + Carboxylic acid  (cytosol)
   Genes: 1108963_._3_._peg_._1243

2. aminopeptidase, EC 3.4.13.18
   H2O + gly-asp-L ⇌ Glycine + L-Aspartate  (cytosol)
   Genes: 1108963_._3_._peg_._498 or 1108963_._3_._peg_._779

3. Gly-Phe aminopeptidase, EC 3.4.11.2
   H2O + Gly-Phe ⇌ Glycine + L-Phenylalanine  (cytosol)
   Genes: 1108963_._3_._peg_._498 or 1108963_._3_._peg_._779

4. aminopeptidase, EC 3.4.13.18
   H2O + L-alanylglycine ⇌ Glycine + L-Alanine  (cytosol)
   Genes: 1108963_._3_._peg_._498 or 1108963_._3_._peg_._779

5. Gly-Try aminopeptidase, EC 3.4.11.2
   H2O + Gly-Tyr ⇌ Glycine + L-Tyrosine  (cytosol)
   Genes: 1108963_._3_._peg_._498 or 1108963_._3_._peg_._779

6. aminopeptidase, EC 3.4.13.18
   H2O + Gly-Gln ⇌ Glycine + L-Glutamine  (cytosol)
   Genes: 1108963_._3_._peg_._498 or 1108963_._3_._peg_._779

7. Gly-Cys aminopeptidase, EC 3.4.11.2
   H2O + Gly-Cys ⇌ Glycine + L-Cysteine  (cytosol)
   Genes: 1108963_._3_._peg_._498 or 1108963_._3_._peg_._779

8. methionyl aminopeptidase
   H2O + gly-glu-L ⇌ L-Glutamate + Glycine  (cytosol)
   Genes: 1108963_._3_._peg_._498 or 1108963_._3_._peg_._779

9. 10-Formyltetrahydrofolate:L-glutamate ligase (ADP-forming), EC 6.3.2.12, 6.3.2.17
   ATP + L-Glutamate + 10-Formyltetrahydrofolate → ADP + Phosphate + H+ + 10-Formyl-THF-L-glutamate  (cytosol)
   Genes: 1108963_._3_._peg_._766 and 1108963_._3_._peg_._766

10. methionyl aminopeptidase
   H2O + ala-L-glu-L ⇌ L-Glutamate + L-Alanine  (cytosol)
   Genes: 1108963_._3_._peg_._498 or 1108963_._3_._peg_._779

11. 4-Hydroxy-L-glutamate:2-oxoglutarate aminotransferase, EC 2.6.1.23
   2-Oxoglutarate + 4-Hydroxy-L-glutamate ⇌ L-Glutamate + 4-Hydroxy-2-oxoglutarate  (cytosol)
   Genes: 1108963_._3_._peg_._1002 or 1108963_._3_._peg_._1254 or 1108963_._3_._peg_._1686

12. ATP:L-glutamate 1-phosphotransferase, EC 2.7.2.13
   ATP + L-Glutamate + H+ ⇌ ADP + L-Glutamyl 1-phosphate  (cytosol)
   Genes: 1108963_._3_._peg_._403

13. GramPositiveBiomass auto biomass
   41.2914 ATP + 0.00793966 NAD + 0.00793966 NADP + 0.00793966 CoA + 0.00793966 FAD + 0.00793966 Pyridoxal phosphate + 0.00793966 S-Adenosyl-L-methionine + 0.261005 L-Glutamate + 0.00793966 Heme + 0.00793966 Mn2+ + 0.409331 Glycine + 0.00793966 Zn2+ + 0.267561 L-Alanine + 0.0424026 GTP + 0.323695 L-Lysine + 0.148326 L-Aspartate + 0.00793966 GSH + 0.00793966 Sulfate + 0.193398 L-Arginine + 0.0261242 CTP + 0.261005 L-Glutamine + 0.216753 L-Serine + 0.00793966 TPP + 0.00793966 Cu2+ + 0.113498 L-Methionine + 0.0282247 UTP + 0.00793966 Ca2+ + 0.0544956 L-Tryptophan + 0.176189 L-Phenylalanine + 41.257 H+ + 0.11104 L-Tyrosine + 0.056954 L-Cysteine + 0.00793966 Tetrahydrofolate + 0.00793966 Cl- + 0.34746 L-Leucine + 0.0180245 dATP + 0.00793966 Putrescine + 0.0819482 L-Histidine + 0.161028 L-Proline + 0.148326 L-Asparagine + 0.00793966 Co2+ + 0.307716 L-Valine + 0.186842 L-Threonine + 0.00793966 Calomide + 0.00793966 10-Formyltetrahydrofolate + 0.00793966 K+ + 0.00793966 Riboflavin + 0.00885365 dGTP + 0.00793966 Mg + 0.00793966 Spermidine + 0.270429 L-Isoleucine + 0.00793966 5-Methyltetrahydrofolate + 0.00885365 dCTP + 0.0180245 TTP + 0.00793966 Siroheme + 0.00180606 Bactoprenyl diphosphate + 0.00793966 Fe2+ + 0.00793966 fe3 + 0.00180606 tcam + 0.00793966 ACP + 0.00793966 2-Demethylmenaquinone 8 + 0.00793966 Menaquinone 8 + 0.00858713 phosphatidylethanolamine dioctadecanoyl + 0.00858713 Phosphatidylglycerol dioctadecanoyl + 0.00793966 Ubiquinone-8 + 0.00180606 Peptidoglycan polymer (n subunits) + 0.00180606 glycerol teichoic acid (n=45), linked, unsubstituted + 0.00180606 glycerol teichoic acid (n=45), linked, D-ala substituted + 0.00180606 glycerol teichoic acid (n=45), linked, glucose substituted + 0.00858713 Diisoheptadecanoylphosphatidylethanolamine + 0.00858713 Dianteisoheptadecanoylphosphatidylethanolamine + 0.00858713 Diisoheptadecanoylphosphatidylglycerol + 0.00858713 Dianteisoheptadecanoylphosphatidylglycerol + 0.00180606 Stearoyllipoteichoic acid (n=24), linked, unsubstituted + 0.00180606 Isoheptadecanoyllipoteichoic acid (n=24), linked, unsubstituted + 0.00180606 Anteisoheptadecanoyllipoteichoic acid (n=24), linked, unsubstituted + 0.00180606 Stearoyllipoteichoic acid (n=24), linked, glucose substituted + 0.00180606 Isoheptadecanoyllipoteichoic acid (n=24), linked, glucose substituted + 0.00180606 Anteisoheptadecanoyllipoteichoic acid (n=24), linked, glucose substituted + 0.00180606 Stearoyllipoteichoic acid (n=24), linked, N-acetyl-D-glucosamine + 0.00180606 Isoheptadecanoyllipoteichoic acid (n=24), linked, N-acetyl-D-glucosamine + 0.00180606 Anteisoheptadecanoyllipoteichoic acid (n=24), linked, N-acetyl-D-glucosamine + 0.00180606 Stearoyllipoteichoic acid (n=24), linked, D-alanine substituted + 0.00180606 Isoheptadecanoyllipoteichoic acid (n=24), linked, D-alanine substituted + 0.00180606 Anteisoheptadecanoyllipoteichoic acid (n=24), linked, D-alanine substituted + 0.00858713 Stearoylcardiolipin (B. subtilis) + 0.00858713 Isoheptadecanoylcardiolipin (B. subtilis) + 0.00858713 Anteisoheptadecanoylcardiolipin (B. subtilis) + Protein biosynthesis + DNA replication + RNA transcription → 45.354 H2O + 41.257 ADP + 41.2491 Phosphate + 0.184902 PPi + 0.00793966 Dimethylbenzimidazole + 0.00793966 Cobinamide + Biomass + 0.00793966 apo-ACP + 0.00722423 Peptidoglycan polymer (n-1 subunits)  (cytosol)

14. Peptidoglycan subunit synthesis
   Undecaprenyl-diphospho-N-acetylmuramoyl--N-acetylglucosamine-L-ala-D-glu-meso-2-6-diaminopimeloyl-D-ala-D-ala + Peptidoglycan polymer (n-1 subunits) ⇌ Bactoprenyl diphosphate + Peptidoglycan polymer (n subunits)  (cytosol)
   Genes: 1108963_._3_._peg_._1465 or 1108963_._3_._peg_._657

15. Teichoic acid (D-alanine substituted) export, EC 3.6.3.40
   Prenol-45n teichoic acid-alanine substituted + Peptidoglycan polymer (n-1 subunits) → H+ + Undecaprenylphosphate + glycerol teichoic acid (n=45), linked, D-ala substituted  (cytosol)

16. Teichoic acid (unsubstituted) export, EC 3.6.3.40
   Prenol-45n teichoic acid + Peptidoglycan polymer (n-1 subunits) → H+ + Undecaprenylphosphate + glycerol teichoic acid (n=45), linked, unsubstituted  (cytosol)

17. Teichoic acid (glucose substituted) export, EC 3.6.3.40
   Prenol-45n teichoic acid-glucose substituted + Peptidoglycan polymer (n-1 subunits) → H+ + Undecaprenylphosphate + glycerol teichoic acid (n=45), linked, glucose substituted  (cytosol)

18. methionyl aminopeptidase
   H2O + ala-L-Thr-L ⇌ L-Alanine + L-Threonine  (cytosol)
   Genes: 1108963_._3_._peg_._498 or 1108963_._3_._peg_._779

19. aminopeptidase, EC 3.4.13.18
   H2O + Ala-Gln ⇌ L-Alanine + L-Glutamine  (cytosol)
   Genes: 1108963_._3_._peg_._498 or 1108963_._3_._peg_._779

20. aminopeptidase, EC 3.4.13.18
   H2O + ala-L-asp-L ⇌ L-Alanine + L-Aspartate  (cytosol)
   Genes: 1108963_._3_._peg_._498 or 1108963_._3_._peg_._779

21. aminopeptidase, EC 3.4.13.18
   H2O + Ala-His ⇌ L-Alanine + L-Histidine  (cytosol)
   Genes: 1108963_._3_._peg_._498 or 1108963_._3_._peg_._779

22. methionyl aminopeptidase
   H2O + H+ + met-L-ala-L ⇌ L-Alanine + L-Methionine  (cytosol)
   Genes: 1108963_._3_._peg_._498 or 1108963_._3_._peg_._779

23. aminopeptidase, EC 3.4.13.18
   H2O + Gly-Met ⇌ Glycine + L-Methionine  (cytosol)
   Genes: 1108963_._3_._peg_._498 or 1108963_._3_._peg_._779

24. Gly-Leu aminopeptidase, EC 3.4.11.2
   H2O + Gly-Leu ⇌ Glycine + L-Leucine  (cytosol)
   Genes: 1108963_._3_._peg_._498 or 1108963_._3_._peg_._779

25. Glycodeoxycholate amidohydrolase, EC 3.5.1.24
   H2O + Glycodeoxycholate ⇌ Glycine + Deoxycholate  (cytosol)
   Genes: 1108963_._3_._peg_._541 or 1108963_._3_._peg_._629

26. methionyl aminopeptidase
   H2O + gly-asn-L ⇌ Glycine + L-Asparagine  (cytosol)
   Genes: 1108963_._3_._peg_._498 or 1108963_._3_._peg_._779

27. Taurodeoxycholate amidohydrolase, EC 3.5.1.24
   H2O + Taurodeoxycholate ⇌ Taurine + Deoxycholate  (cytosol)
   Genes: 1108963_._3_._peg_._541 or 1108963_._3_._peg_._629

28. thiazole phosphate synthesis
   ATP + L-Tyrosine + L-Cysteine + 1-deoxy-D-xylulose5-phosphate → H2O + CO2 + PPi + AMP + L-Alanine + 2 H+ + 4-Methyl-5--2-phosphoethyl-thiazole + 4-Hydroxy-benzylalcohol  (cytosol)
   Genes: 1108963_._3_._peg_._1785

29. O-Acylcarnitine acylhydrolase, EC 3.1.1.28
   H2O + O-Acylcarnitine ⇌ Carboxylic acid + H+ + Carnitine  (cytosol)
   Genes: 1108963_._3_._peg_._379

30. Acyl-CoA hydrolase, EC 3.1.2.18, 3.1.2.19, 3.1.2.20
   H2O + Acyl-CoA ⇌ CoA + Carboxylic acid + 2 H+  (cytosol)
   Genes: 1108963_._3_._peg_._1897

31. rxn07056, EC 3.5.1.1, 3.5.1.12, 3.5.1.19
   H2O + Amide ⇌ NH3 + Carboxylic acid  (cytosol)
   Genes: 1108963_._3_._peg_._117 or 1108963_._3_._peg_._1514

32. [Acyl-carrier-protein] acetyltransferase
   CoA + Myristoyl-ACP ⇌ Myristoyl-CoA + ACP  (cytosol)
   Genes: 1108963_._3_._peg_._1446

33. stearyl-ACP:[acyl-carrier-protein] transferase, EC 2.3.1.3
   CoA + H+ + Octodecanoyl-ACP ⇌ strcoa + ACP  (cytosol)
   Genes: 1108963_._3_._peg_._1446

34. 13-methyl-tetra-decanoyl-ACP:[acyl-carrier-protein] transferase, EC 2.3.1.0
   CoA + 2 H+ + 13-methyl-tetra-decanoyl-ACP ⇌ fa3coa + ACP  (cytosol)
   Genes: 1108963_._3_._peg_._1446

35. 2-methylbutanoyl-CoA:[acyl-carrier-protein] transferase, EC 2.3.1.0
   2-Methylbutyryl-CoA + ACP ⇌ CoA + H+ + 2-methylbutyryl-ACP  (cytosol)
   Genes: 1108963_._3_._peg_._1446

36. 4-methyl-3-oxo-hexanoyl-ACP:malonyl-[acyl-carrier-protein] C-acyltransferase (decarboxylating), EC 2.3.1.0
   Malonyl-acyl-carrierprotein- + 2-methylbutyryl-ACP → CO2 + ACP + 4-methyl-3-oxo-hexanoyl-ACP  (cytosol)
   Genes: (1108963_._3_._peg_._1444 or 1108963_._3_._peg_._482) and 1108963_._3_._peg_._1448

37. 2-methylpropionyl-CoA:[acyl-carrier-protein] transferase, EC 2.3.1.0
   Isobutyryl-CoA + ACP ⇌ CoA + H+ + isobutyryl-ACP  (cytosol)
   Genes: 1108963_._3_._peg_._1446

38. 2-methylpropionyl-ACP:malonyl-[acyl-carrier-protein] C-acyltransferase (decarboxylating), EC 2.3.1.0
   Malonyl-acyl-carrierprotein- + isobutyryl-ACP → CO2 + ACP + 4-methyl-3-oxo-pentanoyl-ACP  (cytosol)
   Genes: (1108963_._3_._peg_._1444 or 1108963_._3_._peg_._482) and 1108963_._3_._peg_._1448

39. 14-methyl-hexa-decanoyl-ACP:[acyl-carrier-protein] transferase, EC 2.3.1.0
   CoA + 2 H+ + 14-methyl-hexa-decanoyl-ACP ⇌ fa12coa + ACP  (cytosol)
   Genes: 1108963_._3_._peg_._1446

40. anteisoheptadecanoyl-1-acylglycerol-3-phosphate O-acyltransferase, EC 2.3.1.51
   fa12coa + 1-anteisoheptadecanoyl-sn-glycerol 3-phosphate → CoA + H+ + 1,2-dianteisoheptadecanoyl-sn-glycerol 3-phosphate  (cytosol)

41. anteisoheptadecanoyl-Diacylglycerol kinase, EC 2.7.1.107
   ATP + 1,2-Dianteisoheptadecanoyl-sn-glycerol ⇌ ADP + 1,2-dianteisoheptadecanoyl-sn-glycerol 3-phosphate  (cytosol)
   Genes: 1108963_._3_._peg_._626

42. anteisoheptadecanoyl-phosphatidate cytidylyltransferase, EC 2.7.7.41
   CTP + 1,2-dianteisoheptadecanoyl-sn-glycerol 3-phosphate ⇌ PPi + H+ + CDP-1,2-dianteisoheptadecanoylglycerol  (cytosol)
   Genes: 1108963_._3_._peg_._1557

43. anteisoheptadecanoyl-CDPdiacylglycerol:sn-glycerol-3-phosphate 3-phosphatidyltransferase, EC 2.7.8.5
   Glycerol-3-phosphate + CDP-1,2-dianteisoheptadecanoylglycerol ⇌ CMP + Dianteisoheptadecanoylphosphatidylglycerophosphate  (cytosol)
   Genes: 1108963_._3_._peg_._366

44. anteisoheptadecanoyl-Phosphatidylglycerophosphate phosphohydrolase, EC 3.1.3.27
   H2O + Dianteisoheptadecanoylphosphatidylglycerophosphate → Phosphate + H+ + Dianteisoheptadecanoylphosphatidylglycerol  (cytosol)

45. anteisoheptadecanoyl-cardiolipin synthase
   2 Dianteisoheptadecanoylphosphatidylglycerol → Glycerol + Anteisoheptadecanoylcardiolipin (B. subtilis)  (cytosol)

46. Glycerophosphodiester phosphodiesterase (Glycerophosphoglycerol), EC 3.1.4.46
   H2O + Glycerophosphoglycerol ⇌ H+ + Glycerol-3-phosphate + Glycerol  (cytosol)
   Genes: 1108963_._3_._peg_._1048 or 1108963_._3_._peg_._1049 or 1108963_._3_._peg_._1143

47. isopentadecanoyl-CDPdiacylglycerol:sn-glycerol-3-phosphate 3-phosphatidyltransferase, EC 2.7.8.5
   Glycerol-3-phosphate + CDP-1,2-diisopentadecanoylglycerol ⇌ CMP + Diisopentadecanoylphosphatidylglycerophosphate  (cytosol)
   Genes: 1108963_._3_._peg_._366

48. anteisopentadecanoyl-CDPdiacylglycerol:sn-glycerol-3-phosphate 3-phosphatidyltransferase, EC 2.7.8.5
   Glycerol-3-phosphate + CDP-1,2-dianteisopentadecanoylglycerol ⇌ CMP + Dianteisopentadecanoylphosphatidylglycerophosphate  (cytosol)
   Genes: 1108963_._3_._peg_._366

49. Phosphatidylglycerol synthase (n-C16:0), EC 2.7.8.5
   Glycerol-3-phosphate + CDP-1,2-dihexadecanoylglycerol ⇌ CMP + Phosphatidylglycerophosphate dihexadecanoyl  (cytosol)
   Genes: 1108963_._3_._peg_._366

50. Phosphatidylglycerol synthase (n-C18:1), EC 2.7.8.5
   Glycerol-3-phosphate + CDP-1,2-dioctadec-11-enoylglycerol ⇌ CMP + Phosphatidylglycerophosphate dioctadec-11-enoyl  (cytosol)
   Genes: 1108963_._3_._peg_._366

51. isohexadecanoyl-CDPdiacylglycerol:sn-glycerol-3-phosphate 3-phosphatidyltransferase, EC 2.7.8.5
   Glycerol-3-phosphate + CDP-1,2-diisohexadecanoylglycerol ⇌ CMP + Diisohexadecanoylphosphatidylglycerophosphate  (cytosol)
   Genes: 1108963_._3_._peg_._366

52. glycerol-3-phosphate dehydrogenase (menaquinone-8), EC 1.1.99.5
   Glycerol-3-phosphate + Menaquinone 8 → Glycerone-phosphate + Menaquinol 8  (cytosol)
   Genes: 1108963_._3_._peg_._880

53. Glycerone phosphate phosphohydrolase (alkaline optimum), EC 3.1.3.1, 3.1.3.2
   H2O + Glycerone-phosphate → Phosphate + Glycerone  (cytosol)
   Genes: 1108963_._3_._peg_._557

54. Phosphatidylglycerol synthase (n-C18:0), EC 2.7.8.5
   Glycerol-3-phosphate + CDP-1,2-dioctadecanoylglycerol ⇌ CMP + Phosphatidylglycerophosphate dioctadecanoyl  (cytosol)
   Genes: 1108963_._3_._peg_._366

55. Phosphatidylglycerol synthase (n-C14:1), EC 2.7.8.5
   Glycerol-3-phosphate + CDP-1,2-ditetradec-7-enoylglycerol ⇌ CMP + Phosphatidylglycerophosphate ditetradec-7-enoyl  (cytosol)
   Genes: 1108963_._3_._peg_._366

56. Phosphatidylglycerol synthase (n-C14:0), EC 2.7.8.5
   Glycerol-3-phosphate + CDP-1,2-ditetradecanoylglycerol ⇌ CMP + Phosphatidylglycerophosphate ditetradecanoyl  (cytosol)
   Genes: 1108963_._3_._peg_._366

57. isoheptadecanoyl-CDPdiacylglycerol:sn-glycerol-3-phosphate 3-phosphatidyltransferase, EC 2.7.8.5
   Glycerol-3-phosphate + CDP-1,2-diisoheptadecanoylglycerol ⇌ CMP + Diisoheptadecanoylphosphatidylglycerophosphate  (cytosol)
   Genes: 1108963_._3_._peg_._366

58. isoheptadecanoyl-Phosphatidylglycerophosphate phosphohydrolase, EC 3.1.3.27
   H2O + Diisoheptadecanoylphosphatidylglycerophosphate → Phosphate + H+ + Diisoheptadecanoylphosphatidylglycerol  (cytosol)

59. isoheptadecanoyl-cardiolipin synthase
   2 Diisoheptadecanoylphosphatidylglycerol → Glycerol + Isoheptadecanoylcardiolipin (B. subtilis)  (cytosol)

60. isotetradecanoyl-CDPdiacylglycerol:sn-glycerol-3-phosphate 3-phosphatidyltransferase, EC 2.7.8.5
   Glycerol-3-phosphate + CDP-1,2-diisotetradecanoylglycerol ⇌ CMP + Diisotetradecanoylphosphatidylglycerophosphate  (cytosol)
   Genes: 1108963_._3_._peg_._366

61. Phosphatidylglycerol synthase (n-C12:0), EC 2.7.8.5
   Glycerol-3-phosphate + CDP-1,2-didodecanoylglycerol ⇌ CMP + Phosphatidylglycerophosphate didodecanoyl  (cytosol)
   Genes: 1108963_._3_._peg_._366

62. Phosphatidylglycerol synthase (n-C16:1), EC 2.7.8.5
   Glycerol-3-phosphate + CDP-1,2-dihexadec-9-enoylglycerol ⇌ CMP + Phosphatidylglycerophosphate dihexadec-9-enoyl  (cytosol)
   Genes: 1108963_._3_._peg_._366

63. isoheptadecanoyl-glycerol-3-phosphate O-acyltransferase, EC 2.3.1.15
   Glycerol-3-phosphate + fa11coa → CoA + 1-isoheptadecanoyl-sn-glycerol 3-phosphate  (cytosol)

64. isoheptadecanoyl-1-acylglycerol-3-phosphate O-acyltransferase, EC 2.3.1.51
   fa11coa + 1-isoheptadecanoyl-sn-glycerol 3-phosphate → CoA + H+ + 1,2-diisoheptadecanoyl-sn-glycerol 3-phosphate  (cytosol)

65. isoheptadecanoyl-Diacylglycerol kinase, EC 2.7.1.107
   ATP + 1,2-Diisoheptadecanoyl-sn-glycerol ⇌ ADP + 1,2-diisoheptadecanoyl-sn-glycerol 3-phosphate  (cytosol)
   Genes: 1108963_._3_._peg_._626

66. isoheptadecanoyl-phosphatidate cytidylyltransferase, EC 2.7.7.41
   CTP + 1,2-diisoheptadecanoyl-sn-glycerol 3-phosphate ⇌ PPi + H+ + CDP-1,2-diisoheptadecanoylglycerol  (cytosol)
   Genes: 1108963_._3_._peg_._1557

67. isoheptadecanoyl-CDPdiacylglycerol-serine O-phosphatidyltransferase, EC 2.7.8.8
   L-Serine + CDP-1,2-diisoheptadecanoylglycerol → CMP + 2 H+ + Diisoheptadecanoylphosphatidylserine  (cytosol)

68. isoheptadecanoyl-phosphatidylserine decarboxylase, EC 4.1.1.65
   2 H+ + Diisoheptadecanoylphosphatidylserine → CO2 + Diisoheptadecanoylphosphatidylethanolamine  (cytosol)

69. Lysophospholipase L2 (2-acylglycerophosphotidate, n-C18:0), EC 3.1.1.5
   2 H+ + Glycerol-3-phosphate + ocdca → H2O + 2-octadecanoyl-sn-glycerol 3-phosphate  (cytosol)

70. Phospholipase A1 (phosphatidate, n-C18:0) (periplasm), EC 3.1.1.32
   H+ + ocdca + 2-octadecanoyl-sn-glycerol 3-phosphate → H2O + 1,2-dioctadecanoyl-sn-glycerol 3-phosphate  (cytosol)

71. CDP-diacylglycerol synthetase (n-C18:0), EC 2.7.7.41
   CTP + 1,2-dioctadecanoyl-sn-glycerol 3-phosphate ⇌ PPi + H+ + CDP-1,2-dioctadecanoylglycerol  (cytosol)
   Genes: 1108963_._3_._peg_._1557

72. diacylglycerol kinase (n-C18:0), EC 2.7.1.107
   ATP + 1,2-Diacyl-sn-glycerol dioctadecanoyl ⇌ ADP + 1,2-dioctadecanoyl-sn-glycerol 3-phosphate  (cytosol)
   Genes: 1108963_._3_._peg_._626

73. anteisoheptadecanoyl-glycerol-3-phosphate O-acyltransferase, EC 2.3.1.15
   Glycerol-3-phosphate + fa12coa → CoA + 1-anteisoheptadecanoyl-sn-glycerol 3-phosphate  (cytosol)

74. anteisoheptadecanoyl-CDPdiacylglycerol-serine O-phosphatidyltransferase, EC 2.7.8.8
   L-Serine + CDP-1,2-dianteisoheptadecanoylglycerol → CMP + 2 H+ + Dianteisoheptadecanoylphosphatidylserine  (cytosol)

75. anteisoheptadecanoyl-phosphatidylserine decarboxylase, EC 4.1.1.65
   2 H+ + Dianteisoheptadecanoylphosphatidylserine → CO2 + Dianteisoheptadecanoylphosphatidylethanolamine  (cytosol)

76. 12-methyl-tetra-decanoyl-ACP:[acyl-carrier-protein] transferase, EC 2.3.1.0
   CoA + 2 H+ + 12-methyl-tetra-decanoyl-ACP ⇌ fa4coa + ACP  (cytosol)
   Genes: 1108963_._3_._peg_._1446

77. 12-methyl-tridecanoyl-ACP:[acyl-carrier-protein] transferase, EC 2.3.1.0
   CoA + 2 H+ + 12-methyl-tridecanoyl-ACP ⇌ fa1coa + ACP  (cytosol)
   Genes: 1108963_._3_._peg_._1446

78. 15-methyl-hexa-decanoyl-ACP:[acyl-carrier-protein] transferase, EC 2.3.1.0
   CoA + 2 H+ + 15-methyl-hexa-decanoyl-ACP ⇌ fa11coa + ACP  (cytosol)
   Genes: 1108963_._3_._peg_._1446

79. 14-methyl-pentadecanoyl-ACP:[acyl-carrier-protein] transferase, EC 2.3.1.0
   CoA + 2 H+ + 14-methyl-pentadecanoyl-ACP ⇌ fa6coa + ACP  (cytosol)
   Genes: 1108963_._3_._peg_._1446

80. 3-methylbutanoyl-CoA:[acyl-carrier-protein] transferase, EC 2.3.1.0
   Isovaleryl-CoA + ACP ⇌ CoA + H+ + isovaleryl-ACP  (cytosol)
   Genes: 1108963_._3_._peg_._1446

81. 3-methylbutanoyl-ACP:malonyl-[acyl-carrier-protein] C-acyltransferase (decarboxylating), EC 2.3.1.0
   Malonyl-acyl-carrierprotein- + isovaleryl-ACP → CO2 + ACP + 5-methyl-3-oxo-hexanoyl-ACP  (cytosol)
   Genes: (1108963_._3_._peg_._1444 or 1108963_._3_._peg_._482) and 1108963_._3_._peg_._1448

82. 5-methyl-3-oxo-hexanoyl-ACP:NADP+ oxidoreductase, EC 1.1.1.0
   NADPH + H+ + 5-methyl-3-oxo-hexanoyl-ACP → NADP + 5-methyl-3-hydroxy-hexanoyl-ACP  (cytosol)

83. 5-methyl-3-hydroxy-hexanoyl-ACP hydro-lyase, EC 4.2.1.0
   5-methyl-3-hydroxy-hexanoyl-ACP → H2O + 5-methyl-trans-hex-2-enoyl-ACP  (cytosol)

84. 5-methyl-trans-hex-2-enoyl-ACP:NAD+ oxidoreductase (A-specific), EC 1.3.1.0
   NADH + H+ + 5-methyl-trans-hex-2-enoyl-ACP → NAD + 5-methyl-hexanoyl-ACP  (cytosol)
   Genes: 1108963_._3_._peg_._1454

85. 5-methyl-hexanoyl-ACP:malonyl-[acyl-carrier-protein] C-acyltransferase (decarboxylating), EC 2.3.1.0
   Malonyl-acyl-carrierprotein- + 5-methyl-hexanoyl-ACP → CO2 + ACP + 7-methyl-3-oxo-octanoyl-ACP  (cytosol)
   Genes: (1108963_._3_._peg_._1444 or 1108963_._3_._peg_._482) and 1108963_._3_._peg_._1448

86. 7-methyl-3-oxo-octanoyl-ACP:NADP+ oxidoreductase, EC 1.1.1.0
   NADPH + H+ + 7-methyl-3-oxo-octanoyl-ACP → NADP + 7-methyl-3-hydroxy-octanoyl-ACP  (cytosol)

87. 7-methyl-3-hydroxy-octanoyl-ACP hydro-lyase, EC 4.2.1.0
   7-methyl-3-hydroxy-octanoyl-ACP → H2O + 7-methyl-trans-oct-2-enoyl-ACP  (cytosol)

88. 7-methyl-trans-oct-2-enoyl-ACP:NAD+ oxidoreductase (A-specific), EC 1.3.1.0
   NADH + H+ + 7-methyl-trans-oct-2-enoyl-ACP → NAD + 7-methyl-octanoyl-ACP  (cytosol)
   Genes: 1108963_._3_._peg_._1454

89. 7-methyl-octanoyl-ACP:malonyl-[acyl-carrier-protein] C-acyltransferase (decarboxylating), EC 2.3.1.0
   Malonyl-acyl-carrierprotein- + 7-methyl-octanoyl-ACP → CO2 + ACP + 9-methyl-3-oxo-decanoyl-ACP  (cytosol)
   Genes: (1108963_._3_._peg_._1444 or 1108963_._3_._peg_._482) and 1108963_._3_._peg_._1448

90. 9-methyl-3-oxo-decanoyl-ACP:NADP+ oxidoreductase, EC 1.1.1.0
   NADPH + H+ + 9-methyl-3-oxo-decanoyl-ACP → NADP + 9-methyl-3-hydroxy-decanoyl-ACP  (cytosol)

91. 9-methyl-3-hydroxy-decanoyl-ACP hydro-lyase, EC 4.2.1.0
   9-methyl-3-hydroxy-decanoyl-ACP → H2O + 9-methyl-trans-dec-2-enoyl-ACP  (cytosol)

92. 9-methyl-trans-dec-2-enoyl-ACP:NAD+ oxidoreductase (A-specific), EC 1.3.1.0
   NADH + H+ + 9-methyl-trans-dec-2-enoyl-ACP → NAD + 9-methyl-decanoyl-ACP  (cytosol)
   Genes: 1108963_._3_._peg_._1454

93. 9-methyl-decanoyl-ACP:malonyl-[acyl-carrier-protein] C-acyltransferase (decarboxylating), EC 2.3.1.0
   Malonyl-acyl-carrierprotein- + 9-methyl-decanoyl-ACP → CO2 + ACP + 11-methyl-3-oxo-dodecanoyl-ACP  (cytosol)
   Genes: (1108963_._3_._peg_._1444 or 1108963_._3_._peg_._482) and 1108963_._3_._peg_._1448

94. 11-methyl-3-oxo-dodecanoyl-ACP:NADP+ oxidoreductase, EC 1.1.1.0
   NADPH + H+ + 11-methyl-3-oxo-dodecanoyl-ACP → NADP + 11-methyl-3-hydroxy-dodecanoyl-ACP  (cytosol)

95. 11-methyl-3-hydroxy-dodecanoyl-ACP hydro-lyase, EC 4.2.1.0
   11-methyl-3-hydroxy-dodecanoyl-ACP → H2O + 11-methyl-trans-dodec-2-enoyl-ACP  (cytosol)

96. 11-methyl-trans-dodec-2-enoyl-ACP:NAD+ oxidoreductase (A-specific), EC 1.3.1.0
   NADH + H+ + 11-methyl-trans-dodec-2-enoyl-ACP → NAD + 11-methyl-dodecanoyl-ACP  (cytosol)
   Genes: 1108963_._3_._peg_._1454

97. 11-methyl-dodecanoyl-ACP:malonyl-[acyl-carrier-protein] C-acyltransferase (decarboxylating), EC 2.3.1.0
   Malonyl-acyl-carrierprotein- + 11-methyl-dodecanoyl-ACP → CO2 + ACP + 13-methyl-3-oxo-tetra-decanoyl-ACP  (cytosol)
   Genes: (1108963_._3_._peg_._1444 or 1108963_._3_._peg_._482) and 1108963_._3_._peg_._1448

98. 13-methyl-3-oxo-tetra-decanoyl-ACP:NADP+ oxidoreductase, EC 1.1.1.0
   NADPH + H+ + 13-methyl-3-oxo-tetra-decanoyl-ACP → NADP + 13-methyl-3-hydroxy-tetra-decanoyl-ACP  (cytosol)

99. 13-methyl-3-hydroxy-tetra-decanoyl-ACP hydro-lyase, EC 4.2.1.0
   13-methyl-3-hydroxy-tetra-decanoyl-ACP → H2O + 13-methyl-trans-tetra-dec-2-enoyl-ACP  (cytosol)

100. 13-methyl-trans-tetra-dec-2-enoyl-ACP:NAD+ oxidoreductase (A-specific), EC 1.3.1.0
   NADH + H+ + 13-methyl-trans-tetra-dec-2-enoyl-ACP → NAD + 13-methyl-tetra-decanoyl-ACP  (cytosol)
   Genes: 1108963_._3_._peg_._1454

101. 13-methyl-tetra-decanoyl-ACP:malonyl-[acyl-carrier-protein] C-acyltransferase (decarboxylating), EC 2.3.1.0
   Malonyl-acyl-carrierprotein- + 13-methyl-tetra-decanoyl-ACP → CO2 + ACP + 15-methyl-3-oxo-hexa-decanoyl-ACP  (cytosol)
   Genes: (1108963_._3_._peg_._1444 or 1108963_._3_._peg_._482) and 1108963_._3_._peg_._1448

102. 15-methyl-3-oxo-hexa-decanoyl-ACP:NADP+ oxidoreductase, EC 1.1.1.0
   NADPH + H+ + 15-methyl-3-oxo-hexa-decanoyl-ACP → NADP + 15-methyl-3-hydroxy-hexa-decanoyl-ACP  (cytosol)

103. 15-methyl-3-hydroxy-hexa-decanoyl-ACP hydro-lyase, EC 4.2.1.0
   15-methyl-3-hydroxy-hexa-decanoyl-ACP → H2O + 15-methyl-trans-hexa-dec-2-enoyl-ACP  (cytosol)

104. 15-methyl-trans-hexa-dec-2-enoyl-ACP:NAD+ oxidoreductase (A-specific), EC 1.3.1.0
   NADH + H+ + 15-methyl-trans-hexa-dec-2-enoyl-ACP → NAD + 15-methyl-hexa-decanoyl-ACP  (cytosol)
   Genes: 1108963_._3_._peg_._1454

105. 4-methyl-3-oxo-hexanoyl-ACP:NADP+ oxidoreductase, EC 1.1.1.0
   NADPH + H+ + 4-methyl-3-oxo-hexanoyl-ACP → NADP + 4-methyl-3-hydroxy-hexanoyl-ACP  (cytosol)

106. 4-methyl-3-hydroxy-hexanoyl-ACP hydro-lyase, EC 4.2.1.0
   4-methyl-3-hydroxy-hexanoyl-ACP → H2O + 4-methyl-trans-hex-2-enoyl-ACP  (cytosol)

107. 4-methyl-trans-hex-2-enoyl-ACP:NAD+ oxidoreductase (A-specific), EC 1.3.1.0
   NADH + H+ + 4-methyl-trans-hex-2-enoyl-ACP → NAD + 4-methyl-hexanoyl-ACP  (cytosol)
   Genes: 1108963_._3_._peg_._1454

108. 4-methyl-hexanoyl-ACP:malonyl-[acyl-carrier-protein] C-acyltransferase (decarboxylating), EC 2.3.1.0
   Malonyl-acyl-carrierprotein- + 4-methyl-hexanoyl-ACP → CO2 + ACP + 6-methyl-3-oxo-octanoyl-ACP  (cytosol)
   Genes: (1108963_._3_._peg_._1444 or 1108963_._3_._peg_._482) and 1108963_._3_._peg_._1448

109. 6-methyl-3-oxo-octanoyl-ACP:NADP+ oxidoreductase, EC 1.1.1.0
   NADPH + H+ + 6-methyl-3-oxo-octanoyl-ACP → NADP + 6-methyl-3-hydroxy-octanoyl-ACP  (cytosol)

110. 6-methyl-3-hydroxy-octanoyl-ACP hydro-lyase, EC 4.2.1.0
   6-methyl-3-hydroxy-octanoyl-ACP → H2O + 6-methyl-trans-oct-2-enoyl-ACP  (cytosol)

111. 6-methyl-trans-oct-2-enoyl-ACP:NAD+ oxidoreductase (A-specific), EC 1.3.1.0
   NADH + H+ + 6-methyl-trans-oct-2-enoyl-ACP → NAD + 6-methyl-octanoyl-ACP  (cytosol)
   Genes: 1108963_._3_._peg_._1454

112. 6-methyl-octanoyl-ACP:malonyl-[acyl-carrier-protein] C-acyltransferase (decarboxylating), EC 2.3.1.0
   Malonyl-acyl-carrierprotein- + 6-methyl-octanoyl-ACP → CO2 + ACP + 8-methyl-3-oxo-decanoyl-ACP  (cytosol)
   Genes: (1108963_._3_._peg_._1444 or 1108963_._3_._peg_._482) and 1108963_._3_._peg_._1448

113. 8-methyl-3-oxo-decanoyl-ACP:NADP+ oxidoreductase, EC 1.1.1.0
   NADPH + H+ + 8-methyl-3-oxo-decanoyl-ACP → NADP + 8-methyl-3-hydroxy-decanoyl-ACP  (cytosol)

114. 8-methyl-3-hydroxy-decanoyl-ACP hydro-lyase, EC 4.2.1.0
   8-methyl-3-hydroxy-decanoyl-ACP → H2O + 8-methyl-trans-dec-2-enoyl-ACP  (cytosol)

115. 8-methyl-trans-dec-2-enoyl-ACP:NAD+ oxidoreductase (A-specific), EC 1.3.1.0
   NADH + H+ + 8-methyl-trans-dec-2-enoyl-ACP → NAD + 8-methyl-decanoyl-ACP  (cytosol)
   Genes: 1108963_._3_._peg_._1454

116. 8-methyl-decanoyl-ACP:malonyl-[acyl-carrier-protein] C-acyltransferase (decarboxylating), EC 2.3.1.0
   Malonyl-acyl-carrierprotein- + 8-methyl-decanoyl-ACP → CO2 + ACP + 10-methyl-3-oxo-dodecanoyl-ACP  (cytosol)
   Genes: (1108963_._3_._peg_._1444 or 1108963_._3_._peg_._482) and 1108963_._3_._peg_._1448

117. 10-methyl-3-oxo-dodecanoyl-ACP:NADP+ oxidoreductase, EC 1.1.1.0
   NADPH + H+ + 10-methyl-3-oxo-dodecanoyl-ACP → NADP + 10-methyl-3-hydroxy-dodecanoyl-ACP  (cytosol)

118. 10-methyl-3-hydroxy-dodecanoyl-ACP hydro-lyase, EC 4.2.1.0
   10-methyl-3-hydroxy-dodecanoyl-ACP → H2O + 10-methyl-trans-dodec-2-enoyl-ACP  (cytosol)

119. 10-methyl-trans-dodec-2-enoyl-ACP:NAD+ oxidoreductase (A-specific), EC 1.3.1.0
   NADH + H+ + 10-methyl-trans-dodec-2-enoyl-ACP → NAD + 10-methyl-dodecanoyl-ACP  (cytosol)
   Genes: 1108963_._3_._peg_._1454

120. 10-methyl-dodecanoyl-ACP:malonyl-[acyl-carrier-protein] C-acyltransferase (decarboxylating), EC 2.3.1.0
   Malonyl-acyl-carrierprotein- + 10-methyl-dodecanoyl-ACP → CO2 + ACP + 12-methyl-3-oxo-tetra-decanoyl-ACP  (cytosol)
   Genes: (1108963_._3_._peg_._1444 or 1108963_._3_._peg_._482) and 1108963_._3_._peg_._1448

121. 12-methyl-3-oxo-tetra-decanoyl-ACP:NADP+ oxidoreductase, EC 1.1.1.0
   NADPH + H+ + 12-methyl-3-oxo-tetra-decanoyl-ACP → NADP + 12-methyl-3-hydroxy-tetra-decanoyl-ACP  (cytosol)

122. 12-methyl-3-hydroxy-tetra-decanoyl-ACP hydro-lyase, EC 4.2.1.0
   12-methyl-3-hydroxy-tetra-decanoyl-ACP → H2O + 12-methyl-trans-tetra-dec-2-enoyl-ACP  (cytosol)

123. 12-methyl-trans-tetra-dec-2-enoyl-ACP:NAD+ oxidoreductase (A-specific), EC 1.3.1.0
   NADH + H+ + 12-methyl-trans-tetra-dec-2-enoyl-ACP → NAD + 12-methyl-tetra-decanoyl-ACP  (cytosol)
   Genes: 1108963_._3_._peg_._1454

124. 12-methyl-tetra-decanoyl-ACP:malonyl-[acyl-carrier-protein] C-acyltransferase (decarboxylating), EC 2.3.1.0
   Malonyl-acyl-carrierprotein- + 12-methyl-tetra-decanoyl-ACP → CO2 + ACP + 14-methyl-3-oxo-hexa-decanoyl-ACP  (cytosol)
   Genes: (1108963_._3_._peg_._1444 or 1108963_._3_._peg_._482) and 1108963_._3_._peg_._1448

125. 14-methyl-3-oxo-hexa-decanoyl-ACP:NADP+ oxidoreductase, EC 1.1.1.0
   NADPH + H+ + 14-methyl-3-oxo-hexa-decanoyl-ACP → NADP + 14-methyl-3-hydroxy-hexa-decanoyl-ACP  (cytosol)

126. 14-methyl-3-hydroxy-hexa-decanoyl-ACP hydro-lyase, EC 4.2.1.0
   14-methyl-3-hydroxy-hexa-decanoyl-ACP → H2O + 14-methyl-trans-hexa-dec-2-enoyl-ACP  (cytosol)

127. 14-methyl-trans-hexa-dec-2-enoyl-ACP:NAD+ oxidoreductase (A-specific), EC 1.3.1.0
   NADH + H+ + 14-methyl-trans-hexa-dec-2-enoyl-ACP → NAD + 14-methyl-hexa-decanoyl-ACP  (cytosol)
   Genes: 1108963_._3_._peg_._1454

128. DNA replication
   → DNA replication  (cytosol)
   Genes: (1108963_._3_._peg_._450 or 1108963_._3_._peg_._451) and (1108963_._3_._peg_._614 or 1108963_._3_._peg_._82) and 1108963_._3_._peg_._1488 and 1108963_._3_._peg_._1606 and 1108963_._3_._peg_._1620 and 1108963_._3_._peg_._1677 and 1108963_._3_._peg_._1715 and 1108963_._3_._peg_._1790 and 1108963_._3_._peg_._1803 and 1108963_._3_._peg_._1804 and 1108963_._3_._peg_._1807 and 1108963_._3_._peg_._1808 and 1108963_._3_._peg_._1810 and 1108963_._3_._peg_._445 and 1108963_._3_._peg_._589 and 1108963_._3_._peg_._599 and 1108963_._3_._peg_._600 and 1108963_._3_._peg_._664 and 1108963_._3_._peg_._665

129. O-Succinylbenzoyl-CoA 1,4-dihydroxy-2-naphthoate-lyase, EC 4.1.3.36
   Succinylbenzoyl-CoA ⇌ CoA + 1-4-Dihydroxy-2-naphthoate  (cytosol)
   Genes: 1108963_._3_._peg_._941

130. ATP:D-ribose-5-phosphate 1-phosphotransferase, EC 2.7.1.18
   ATP + H+ + ribose-5-phosphate ⇌ ADP + Ribose 1,5-bisphosphate  (cytosol)
   Genes: 1108963_._3_._peg_._1581

131. rxn03463, EC 2.4.99.8
   CMP-N-acetylneuraminate + GT1a ⇌ CMP + H+ + GQ1  (cytosol)
   Genes: 1108963_._3_._peg_._1529

132. Lactose galactohydrolase, EC 3.2.1.108, 3.2.1.23
   H2O + LACT ⇌ D-Glucose + Galactose  (cytosol)
   Genes: (1108963_._3_._peg_._301 or 1108963_._3_._peg_._302) or (1108963_._3_._peg_._301 or 1108963_._3_._peg_._302)

133. D-glucose aldose-ketose-isomerase, EC 5.3.1.5
   D-Glucose ⇌ D-Fructose  (cytosol)
   Genes: 1108963_._3_._peg_._1456

134. ATP:D-fructose 6-phosphotransferase, EC 2.7.1.1, 2.7.1.4
   ATP + D-Fructose ⇌ ADP + H+ + D-fructose-6-phosphate  (cytosol)
   Genes: 1108963_._3_._peg_._1289

135. ITP:D-fructose-6-phosphate 1-phosphotransferase, EC 2.7.1.11
   ITP + D-fructose-6-phosphate ⇌ H+ + IDP + D-fructose-1,6-bisphosphate  (cytosol)
   Genes: 1108963_._3_._peg_._1095 or 1108963_._3_._peg_._1510

136. UTP:D-fructose-6-phosphate 1-phosphotransferase, EC 2.7.1.11
   UTP + D-fructose-6-phosphate ⇌ UDP + H+ + D-fructose-1,6-bisphosphate  (cytosol)
   Genes: 1108963_._3_._peg_._1095 or 1108963_._3_._peg_._1510